208480.4 (emmamglass/ProbioticsAndWomensHealth): Glycine, serine and threonine metabolism
Organism: Bowdeniella nasicola
24 reactions and 29 genes.
The model file names no subsystems; reactions are grouped by the subsystem or pathway that their identifiers have in BiGG, VMH, KEGG or MetaCyc, so a group may be only a fragment of its pathway.
Identifiers like gez:FE251_05260 are KEGG genes, often of other species, which seem to stand in for this genome's matching genes.

1. Phosphoglycerate Dehydrogenase, EC 1.1.1.95
   NAD + 3-Phosphoglycerate ⇌ NADH + H+ + 3-Phosphonooxypyruvate  (cytosol)
   Genes: gez:FE251_05260

2. 3Php Transaminase, EC 2.6.1.52
   phosphoserine + 2-Oxoglutarate ⇌ 3-Phosphonooxypyruvate + L-Glutamate  (cytosol)
   Genes: gez:FE251_01755

3. Glycine Transaminase, EC 2.6.1.4, 2.6.1.44
   Glyoxalate + L-Glutamate ⇌ 2-Oxoglutarate + Glycine  (cytosol)
   Genes: noy:EXE57_18540

4. Acetyl-Coa:Glycine C-Acetyltransferase, EC 2.3.1.29
   Acetyl-CoA + Glycine ⇌ L-2-Amino-acetoacetate + CoA  (cytosol)
   Genes: lmoi:VV02_18765

5. L-Threonine:NAD+ oxidoreductase, EC 1.1.1.103
   NAD + L-Threonine ⇌ NADH + H+ + L-2-Amino-acetoacetate  (cytosol)
   Genes: ars:ADJ73_11575

6. 5,10-Methylenetetrahydrofolate:glycine hydroxymethyltransferase, EC 2.1.2.1
   L-Serine + Tetrahydrofolate ⇌ H2O + Glycine + 5-10-Methylenetetrahydrofolate  (cytosol)
   Genes: lxl:KDY119_00955

7. Glycine-Cleavage Complex (Lipoylprotein), Mitochondrial, EC 1.4.4.2
   Glycine + H+ + Lipoylprotein ⇌ CO2 + S-Aminomethyldihydrolipoylprotein  (cytosol)
   Genes: flh:EJ997_02455

8. S-Aminomethyldihydrolipoylprotein:(6S)-Tetrahydrofolate Aminomethyltransferase (Ammonia-Forming), EC 2.1.2.10
   S-Aminomethyldihydrolipoylprotein + Tetrahydrofolate ⇌ NH3 + 5-10-Methylenetetrahydrofolate + Dihydrolipolprotein  (cytosol)
   Genes: svi:Svir_13330 or hxa:Halxa_3482

9. dihydrolipoylprotein:NAD+ oxidoreductase, EC 1.8.1.4
   Dihydrolipolprotein + NAD ⇌ Lipoylprotein + NADH + H+  (cytosol)
   Genes: dru:Desru_3401 or dco:SAMEA4475696_1251 or gez:FE251_08985 or lil:LA_2115

10. Serine--Glyoxylate Aminotransferase, EC 2.6.1.45
   Glyoxalate + L-Serine ⇌ Hydroxypyruvate + Glycine  (cytosol)
   Genes: noy:EXE57_18540

11. Arginine-Glycine Transamidinase, EC 2.1.4.1
   Glycine + L-Arginine ⇌ Glycocyamine + Ornithine  (cytosol)
   Genes: actp:B6G06_08790

12. Serine--Pyruvate Aminotransferase, EC 2.6.1.51
   Pyruvate + L-Serine ⇌ L-Alanine + Hydroxypyruvate  (cytosol)
   Genes: noy:EXE57_18540

13. ATP:L-homoserine O-phosphotransferase, EC 2.7.1.39
   L-Homoserine + ATP → O-Phospho-L-homoserine + ADP + H+  (cytosol)
   Genes: gez:FE251_12250 or pap:PSPA7_6296

14. O-Phospho-L-homoserine phospho-lyase (adding water), EC 4.2.3.1, 4.2.99.2
   H2O + O-Phospho-L-homoserine → Phosphate + L-Threonine  (cytosol)
   Genes: fsl:EJO69_06045

15. L-serine dehydratase, EC 4.3.1.19
   L-Threonine → NH3 + 2-Oxobutyrate  (cytosol)
   Genes: fsl:EJO69_08430

16. L-2,4-diaminobutyrate acetyltransferase, EC 2.3.1.178
   L-2,4-Diaminobutyrate + Acetyl-CoA → N-gamma-Acetyldiaminobutyrate + CoA + H+  (cytosol)
   Genes: ocd:FHY55_07870

17. Aspartate Kinase, EC 2.7.2.4
   ATP + L-Aspartate ⇌ 4-Phospho-L-aspartate + ADP  (cytosol)
   Genes: gez:FE251_00880 or rain:Rai3103_03315

18. Aspartate-Semialdehyde Dehydrogenase, EC 1.2.1.11
   NADPH + H+ + 4-Phospho-L-aspartate ⇌ L-Aspartate4-semialdehyde + NADP + Phosphate  (cytosol)
   Genes: gez:FE251_00885 or kci:CKCE_0405

19. Homoserine Dehydrogenase, EC 1.1.1.3
   NAD + L-Homoserine ⇌ NADH + H+ + L-Aspartate4-semialdehyde  (cytosol)
   Genes: actt:DDD63_09265

20. Homoserine Dehydrogenase, EC 1.1.1.3
   NADP + L-Homoserine ⇌ NADPH + H+ + L-Aspartate4-semialdehyde  (cytosol)
   Genes: actt:DDD63_09265

21. R09800, EC 3.5.4.44
   Ectoine + H2O ⇌ (2S)-2-acetamido-4-aminobutanoate  (cytosol)
   Genes: htq:FRZ44_35360

22. L-O-Phosphoserine phosphohydrolase, EC 3.1.3.3
   H2O + phosphoserine → Phosphate + L-Serine  (cytosol)
   Genes: leif:HF024_10255

23. Tryptophan Synthase, EC 4.2.1.20
   L-Serine + Indoleglycerol phosphate ⇌ H2O + L-Tryptophan + Glyceraldehyde3-phosphate  (cytosol)
   Genes: gez:FE251_07140 or salc:C2138_06635

24. L-Serine Ammonia-Lyase, EC 4.2.1.13, 4.3.1.17, 4.3.1.19
   L-Serine → NH3 + Pyruvate  (cytosol)
   Genes: fsl:EJO69_08430 or asla:NCTC11923_00677

Genes: dru:Desru_3401, dco:SAMEA4475696_1251, gez:FE251_08985, lil:LA_2115, gez:FE251_01755, gez:FE251_05260, gez:FE251_12250, pap:PSPA7_6296, ocd:FHY55_07870, lmoi:VV02_18765, gez:FE251_00880, rain:Rai3103_03315, svi:Svir_13330, hxa:Halxa_3482, htq:FRZ44_35360, gez:FE251_07140, salc:C2138_06635, lxl:KDY119_00955, fsl:EJO69_08430, asla:NCTC11923_00677, leif:HF024_10255, flh:EJ997_02455, noy:EXE57_18540, actp:B6G06_08790, gez:FE251_00885, kci:CKCE_0405, fsl:EJO69_06045, ars:ADJ73_11575, actt:DDD63_09265